AGORA2 Pseudomonas aeruginosa PGPR2: Sulfur metabolism
Organism: Pseudomonas aeruginosa PGPR2
9 reactions and 18 genes.
Reactions are grouped by the subsystem they have in other AGORA2 strains.

reaction | equation | compartment | EC | gene rule | PMID
APSRmq: Adenosine phosphosulfate reductase (Menaquinol) | Menaquinol 8 + Phosphoadenosine phosphosulfate → 2 H+ + Menaquinone 8 + adenosine 3,5-bismonophosphate(4-) + Sulfite | cytoplasm | 1.8.4.8 | 1328315.3.3633_12.peg | -
AMPSO3OX: AMP,sulfite:(FAD) oxidoreductase | AMP + FAD + 2 H+ + Sulfite ⇌ 5-adenylyl sulfate(2-) + FADH2 | cytoplasm | 1.8.99.2 | PGPR2_16095 and PGPR2_16100 | -
SULRi: sulfite reductase (NADPH2) | 5 H+ + 3 NADPH + Sulfite → 3 H2O + Hydrogen sulfide + 3 NADP+ | cytoplasm | 1.8.1.2 | 1328315.3.3540_14.peg or 1328315.3.6609_14.peg | -
THSFST: Thiosulfate Sulfurtransferase | hydrogen cyanide + thiosulfate(2-) ⇌ H+ + Sulfite + thiocyanate | cytoplasm | 2.8.1.1 | PGPR2_05240 | -
SADT2: Sulfate adenyltransferase | ATP + GTP + H2O + sulfate → 5-adenylyl sulfate(2-) + GDP + phosphate + Diphosphate | cytoplasm | 2.7.7.4 | PGPR2_25260 and PGPR2_25265 | -
TAUDO: Taurine dioxygenase | 2-Oxoglutarate + O2 + Taurine → Aminoacetaldehyde + CO2 + H+ + Sulfite + Succinate | cytoplasm | 1.14.11.17 | PGPR2_06980 or PGPR2_16020 | -
TFMO2: FMN-dependent monooxygenase taurine | Reduced FMN + O2 + Taurine → Aminoacetaldehyde + FMN + H2O + H+ + Sulfite | cytoplasm | - | PGPR2_15795 or PGPR2_13975 or PGPR2_09345 | -
PAAMOR: AMP,sulfite:thioredoxin-disulfide oxidoreductase(adenosine-5-phosphosulfate-forming) | H2O + Phosphoadenosine phosphosulfate + Reduced thioredoxin → AMP + 2 H+ + phosphate + Sulfite + Oxidized thioredoxin | cytoplasm | 1.8.4.10 | PGPR2_19145 and PGPR2_19145 | -
TRDRr: Thioredoxin reductase (EC 1.8.1.9) | H+ + NADPH + Oxidized thioredoxin ⇌ NADP+ + Reduced thioredoxin | cytoplasm | 1.8.1.9 | PGPR2_30220 or PGPR2_23595 or PGPR2_02115 or PGPR2_13440 | -